Pantothenate and CoA biosynthesis in Bacillus subtilis subsp. natto (strain BEST195)
Subsystem of Path2Models BMID000000142630, a genome-scale metabolic model of Bacillus subtilis subsp. natto (strain BEST195). It holds 19 reactions and 20 genes.
The model assigns no subsystems; reactions are grouped by the KEGG pathway of their KEGG reaction, so a group may be only a fragment of its pathway. Arrows are two-way because the pipeline did not curate directions.

1. pyruvate:pyruvate acetaldehydetransferase (decarboxylating), EC 2.2.1.6, 4.1.3.18
   H(+) + 2 pyruvate <-> CO(2) + 2-acetyllactate  (intracellular)
   Genes: BSNT_04111 or BSNT_04112 or BSNT_05487
   KEGG R00006, R00226

2. 2,3-Dihydroxy-3-methylbutanoate:NADP+ oxidoreductase (isomerizing), EC 1.1.1.86
   H(+) + 2-acetyllactate + NADPH <-> NADP(+) + 2,3-dihydroxy-3-methylbutanoate  (intracellular)
   Genes: BSNT_04110
   KEGG R03051, R04439

3. 2,3-Dihydroxy-3-methylbutanoate hydro-lyase, EC 4.2.1.9
   2,3-dihydroxy-3-methylbutanoate <-> H2O + 3-methyl-2-oxobutanoate  (intracellular)
   Genes: BSNT_03258
   KEGG R01209, R04441

4. L-Valine:2-oxoglutarate aminotransferase, EC 2.6.1.42, 2.6.1.6
   3-methyl-2-oxobutanoate + L-glutamate <-> L-valine zwitterion + 2-oxoglutarate  (intracellular)
   Genes: BSNT_00424 or BSNT_05898 or BSNT_03584
   KEGG R01214

5. 5,10-Methylenetetrahydrofolate:3-methyl-2-oxobutanoate hydroxymethyltransferase, EC 2.1.2.11
   (6R)-5,10-methylenetetrahydrofolate + H2O + 3-methyl-2-oxobutanoate <-> (6S)-5,6,7,8-tetrahydrofolate + 2-dehydropantoate  (intracellular)
   Genes: BSNT_03341
   KEGG R01226

6. (R)-Pantoate:NADP+ 2-oxidoreductase, EC 1.1.1.169
   H(+) + NADPH + 2-dehydropantoate <-> NADP(+) + (R)-pantoate  (intracellular)
   Genes: BSNT_02408 or BSNT_02502
   KEGG R02472

7. (R)-Pantoate:beta-alanine ligase (AMP-forming), EC 6.3.2.1
   H(+) + diphosphate(3-) + AMP + (R)-pantothenate <-> beta-alanine zwitterion + ATP + (R)-pantoate  (intracellular)
   Genes: BSNT_03339
   KEGG R02473

8. L-aspartate 1-carboxy-lyase (beta-alanine-forming), EC 4.1.1.11, 4.1.1.15
   H(+) + L-aspartate(1-) <-> CO(2) + beta-alanine zwitterion  (intracellular)
   Genes: BSNT_03338
   KEGG R00489

9. Pantothenate amidohydrolase, EC 3.5.1.22
   H2O + (R)-pantothenate <-> beta-alanine zwitterion + (R)-pantoate  (intracellular)
   Genes: BSNT_03339
   KEGG R02474

10. N-[(R)-4'-Phosphopantothenoyl]-L-cysteine carboxy-lyase, EC 4.1.1.36
   H(+) + N-[(R)-4-phosphonatopantothenoyl]-L-cysteinate <-> CO(2) + D-pantetheine 4'-phosphate  (intracellular)
   Genes: BSNT_02583
   KEGG R03269

11. ATP:pantothenate 4'-phosphotransferase, EC 2.7.1.33, 2.7.1.34
   H(+) + D-pantetheine 4'-phosphate + ADP <-> pantetheine + ATP  (intracellular)
   Genes: BSNT_00123 or BSNT_03533
   KEGG R02971

12. ATP:pantetheine-4'-phosphate adenylyltransferase, EC 2.7.7.3
   H(+) + ATP + D-pantetheine 4'-phosphate <-> diphosphate(3-) + 3'-dephospho-CoA(2-)  (intracellular)
   Genes: BSNT_02492
   KEGG R03035

13. ATP:dephospho-CoA 3'-phosphotransferase, EC 2.7.1.24
   H(+) + CoA + ADP <-> ATP + 3'-dephospho-CoA(2-)  (intracellular)
   Genes: BSNT_04242
   KEGG R00130

14. Dephospho-CoA nucleotidohydrolase, EC 3.6.1.9
   H2O + 3'-dephospho-CoA(2-) <-> 2 H(+) + AMP + D-pantetheine 4'-phosphate  (intracellular)
   Genes: BSNT_02492
   KEGG R03036

15. (R)-4'-Phosphopantothenate:L-cysteine ligase, EC 6.3.2.5
   H(+) + diphosphate(3-) + AMP + N-[(R)-4-phosphonatopantothenoyl]-L-cysteinate <-> ATP + (R)-4'-phosphopantothenate + L-cysteine zwitterion  (intracellular)
   Genes: BSNT_02583
   KEGG R04230

16. (R)-4'-Phosphopantothenate:L-cysteine ligase, EC 6.3.2.5
   (R)-4'-phosphopantothenate + L-cysteine zwitterion + CTP(3-) <-> H(+) + diphosphate(3-) + CMP + N-[(R)-4-phosphonatopantothenoyl]-L-cysteinate  (intracellular)
   Genes: BSNT_02583
   KEGG R04231

17. ATP:pantothenate 4'-phosphotransferase, EC 2.7.1.33
   H(+) + N-[(R)-4-phosphonatopantothenoyl]-L-cysteinate + ADP <-> ATP + N-[(R)-pantothenoyl]-L-cysteinate  (intracellular)
   Genes: BSNT_00123 or BSNT_03533
   KEGG R04391

18. ATP:pantothenate 4'-phosphotransferase, EC 2.7.1.33
   H(+) + (R)-4'-phosphopantothenate + ADP <-> ATP + (R)-pantothenate  (intracellular)
   Genes: BSNT_00123 or BSNT_03533
   KEGG R03018

19. CoA:apo-[acyl-carrier-protein] pantetheinephosphotransferase, EC 2.7.8.-, 2.7.8.7
   CoA + apo-[acyl-carrier protein] <-> adenosine 3',5'-bisphosphate + holo-[acyl-carrier protein]  (intracellular)
   Genes: BSNT_00792 or BSNT_00635
   KEGG R01625

Genes: BSNT_00424, BSNT_05898, BSNT_03584, BSNT_03258, BSNT_04111, BSNT_04112, BSNT_05487, BSNT_03339, BSNT_03338, BSNT_04242, BSNT_00792, BSNT_00635, BSNT_00123, BSNT_03533, BSNT_02583, BSNT_02408, BSNT_02502, BSNT_03341, BSNT_04110, BSNT_02492